Thiamine metabolism in Lacticaseibacillus rhamnosus
Subsystem of Lactobacillus rhamnosus strain Lrh46 (Tjmoutinho/Lactobacillus), a genome-scale metabolic model of Lacticaseibacillus rhamnosus. It holds 7 reactions and 8 genes.
The model file names no subsystems; reactions are grouped by the subsystem or pathway that their identifiers have in BiGG, VMH, KEGG or MetaCyc, so a group may be only a fragment of its pathway.

reaction | equation | compartment | EC | gene rule | PMID
ATP:thiamine diphosphotransferase | ATP + Thiamin <=> AMP + TPP + H+ | cytosol | 2.7.6.2 | 47715_._281_._peg_._1415 | -
ATP:thiamin-phosphate phosphotransferase | ATP + H+ + Thiamine phosphate <=> ADP + TPP | cytosol | 2.7.4.16 | 47715_._281_._peg_._268 | -
Thiamin hydrolase | H2O + Thiamin => H+ + Toxopyrimidine + 4-Methyl-5--2-hydroxyethyl-thiazole | cytosol | 3.5.99.2 | 47715_._281_._peg_._1558 or 47715_._281_._peg_._3116 | -
ATP:4-amino-5-hydroxymethyl-2-methylpyrimidine 5-phosphotransferase | ATP + Toxopyrimidine <=> ADP + H+ + 4-Amino-5-phosphomethyl-2-methylpyrimidine | cytosol | 2.7.1.49 | 47715_._281_._peg_._1554 or 47715_._281_._peg_._2587 | -
ATP:4-amino-2-methyl-5-phosphomethylpyrimidine phosphotransferase | ATP + H+ + 4-Amino-5-phosphomethyl-2-methylpyrimidine <=> ADP + 4-Amino-2-methyl-5-diphosphomethylpyrimidine | cytosol | 2.7.4.7 | 47715_._281_._peg_._1554 or 47715_._281_._peg_._2587 | -
2-methyl-4-amino-5-hydroxymethylpyrimidine-diphosphate:4-methyl-5-(2-phosphoethyl)-thiazole 2-methyl-4-aminopyridine-5-methenyltransferase | 4-Methyl-5--2-phosphoethyl-thiazole + 4-Amino-2-methyl-5-diphosphomethylpyrimidine <=> PPi + Thiamine phosphate | cytosol | 2.5.1.3 | 47715_._281_._peg_._1555 | -
ATP:4-methyl-5-(2-hydroxyethyl)-thiazole 2-phosphotransferase | ATP + 4-Methyl-5--2-hydroxyethyl-thiazole <=> ADP + H+ + 4-Methyl-5--2-phosphoethyl-thiazole | cytosol | 2.7.1.50 | 47715_._281_._peg_._1556 | -

Genes: 47715_._281_._peg_._1555, 47715_._281_._peg_._1554, 47715_._281_._peg_._2587, 47715_._281_._peg_._1415, 47715_._281_._peg_._1558, 47715_._281_._peg_._3116, 47715_._281_._peg_._1556, 47715_._281_._peg_._268